One subsystem of Path2Models BMID000000142761, a genome-scale metabolic model of Streptococcus pyogenes MGAS1882: 3 reactions and 2 genes.
The model assigns no subsystems; reactions are grouped by the KEGG pathway of their KEGG reaction, so a group may be only a fragment of its pathway. Arrows are two-way because the pipeline did not curate directions.

1. L-Valine:2-oxoglutarate aminotransferase, EC 2.6.1.42, 2.6.1.6
   3-methyl-2-oxobutanoate + L-glutamate <=> L-valine zwitterion + 2-oxoglutarate  (intracellular)
   Genes: MGAS1882_0735 or MGAS1882_1420
   KEGG R01214

2. L-Isoleucine:2-oxoglutarate aminotransferase, EC 2.6.1.42, 2.6.1.67
   2-oxoglutarate + L-isoleucine zwitterion <=> (S)-3-methyl-2-oxovalerate + L-glutamate  (intracellular)
   Genes: MGAS1882_0735
   KEGG R02199

3. L-Leucine:2-oxoglutarate aminotransferase, EC 2.6.1.42, 2.6.1.6, 2.6.1.67
   4-methyl-2-oxopentanoate + L-glutamate <=> L-leucine zwitterion + 2-oxoglutarate  (intracellular)
   Genes: MGAS1882_0735
   KEGG R01090

Subsystem: Glucosinolate biosynthesis